Reactions with no subsystem in Chromobacterium haemolyticum
Subsystem of 394935.39 (emmamglass/ProbioticsAndWomensHealth), a genome-scale metabolic model of Chromobacterium haemolyticum. It holds 114 reactions and 247 genes.
Gene identifiers with a prefix, such as chae:CH06BL_08670, appear to be sequence matches in KEGG and can belong to other species.

- H2S2O3 + O-Acetyl-L-serine + trdrd ⇌ Acetate + Sulfite + L-Cysteine + trdox + H+ in the cytosol. O3-Acetyl-L-serine acetate-lyase (adding hydrogen sulfide) (EC 2.5.1.47, 2.5.1.49), encoded by chae:CH06BL_08670 or chae:CH06BL_10910 or chae:CH06BL_04990 or pfla:Pflav_073950 or salo:EF888_15515.
- 3 H2O + NADP + H2S ⇌ NADPH + 5 H+ + Sulfite in the cytosol. Hydrogen Sulfide Nadp Oxidoreductase, encoded by chae:CH06BL_33850.
- L-Cysteine + O-Succinyl-L-homoserine → Succinate + H+ + Cystathionine in the cytosol. O-Succinylhomoserine (Thiol)-Lyase (EC 2.5.1.48), encoded by crz:D1345_19290.
- 0.5 L-Alanine + 0.25 L-Arginine + 0.5 L-Asparagine + 0.5 L-Aspartate + 0.05 L-Cysteine + 0.25 L-Glutamine + 0.5 L-Glutamate + 0.5 Glycine + 0.05 L-Histidine + 0.5 L-Isoleucine + 0.5 L-Leucine + 0.5 L-Lysine + 0.25 L-Methionine + 0.5 L-Phenylalanine + 0.25 L-Proline + 0.5 L-Serine + 0.5 L-Threonine + 0.05 L-Tryptophan + 0.25 L-Tyrosine + 0.5 L-Valine + H2O + 20 ATP → Protein biosynthesis + 20 ADP + 20 Phosphate in the cytosol. Protein biosynthesis, no gene assigned.
- 0.4 Protein biosynthesis + 0.15 RNA transcription + 0.05 DNA replication + 0.05 Lipid + 0.2 Cofactor Pool + 20 H2O + 20 ATP → Biomass + 20 ADP + 20 Phosphate in the cytosol. Biomass Reaction, no gene assigned.
- 5 PRPP + 3 Quinolinate + H+ → 13 CO + 3 Nicotinate ribonucleotide + 6 PPi in the cytosol. Nicotinate Nucleotide Pyrophosphate Phosphoribosyltransferase Carboxylating, encoded by chae:CH06BL_14490.
- O2 + L-Malate → H2O2 + Oxaloacetate in the cytosol. Malate Oxidase (EC 1.1.3.3), encoded by acti:UA75_05545.
- 2 GTP ⇌ 2 PPi + 2 H+ + cdiGMP in the cytosol. Pled (EC 2.7.7.65), encoded by tam:Theam_0166 or nde:NIDE0390 or amyy:YIM_28115 or abq:ABAZ39_08570 or dsf:UWK_03168 or des:DSOUD_1479 or ddf:DEFDS_0740 or enm:EBS_0591 or mbu:Mbur_2108 or bsol:FSW04_04885 or afw:Anae109_3583 or chro:CXB49_21670 or mzi:HWN40_06070 or cvi:CV_0387 or acre:ACRYA_1507 or ote:Oter_0435 or mari:ACP86_07265 or gpi:GPICK_07395 or din:Selin_2550 or hmr:Hipma_0333 or noh:G5V57_28515 or rhc:RGUI_1478 or dds:Ddes_2332 or mpy:Mpsy_1340 or tjr:TherJR_1765 or paco:AACT_2886 or kst:KSMBR1_1896 or pcay:FRD00_13100 or dsf:UWK_03521 or metm:MSMTP_1866 or dpr:Despr_2358 or gba:J421_2715 or nsa:Nitsa_1620 or mpli:E1742_07925 or mbu:Mbur_1899 or jaz:YQ44_17620 or gem:GM21_2951 or ros:CTJ15_09545 or gpi:GPICK_00345 or wsu:WS0414 or vro:BSZ04_20390 or ccro:CMC5_062170 or rsb:RS694_11490 or mnr:ACZ75_08455 or chae:CH06BL_14480 or pbv:AR543_04770 or chro:CXB49_20165 or mgm:Mmc1_1399 or grw:FTO74_17545 or dgg:DGI_2473 or gbm:Gbem_3097 or ase:ACPL_3790 or hebr:AEBR_0662 or samy:DB32_004695 or psuu:Psuf_074940 or pseg:D3H65_14115 or vma:VAB18032_08270 or man:A11S_2105 or ddf:DEFDS_0225 or ecog:FIV45_08635 or hbv:ABIV_1890 or aell:AELL_1564 or dma:DMR_39180 or dak:DaAHT2_1538 or acp:A2cp1_2397.
- cdiGMP + H2O ⇌ 5'-Phosphoguanylyl(3'->5')guanosine + H+ in the cytosol. Phosphodiesterase (Misleading) (EC 3.1.4.52), encoded by gxl:H845_1457 or zdf:AN401_00140 or sks:FCN78_15020 or vcl:VCLMA_A1440 or esc:Entcl_0775 or mad:HP15_p187g91 or salh:HMF8227_02526 or bpt:Bpet1368 or jeu:BJP62_14205 or krd:A3780_09090 or saly:E8E00_16100 or amac:MASE_09290 or amal:I607_15875 or lbq:CKQ53_14005 or vas:GT360_09370 or vmi:AL543_17565 or eoc:CE10_4853 or efe:EFER_1580 or bsan:CHH28_07175 or scot:HBA18_16695 or kre:GWK63_13785 or ect:ECIAI39_4563 or vvy:VVA0648.
- tRNA containing cnm5s2U + H2O + O2 ⇌ Glyoxalate + tRNA containing 5-aminomethyl-2-thiouridine + H2O2 in the cytosol. tRNA containing 5-carboxymethylaminomethyl-2-thiouridine:oxygenoxidoreductase (EC 1.5.3.-), encoded by crz:D1345_12725.
- tRNA containing 5-aminomethyl-2-thiouridine + S-Adenosyl-L-methionine ⇌ tRNA containing 5-methylaminomethyl-2-thiouridylate + S-Adenosyl-homocysteine + H+ in the cytosol. S-adenosyl-L-methionine:tRNA 5-methylaminomethyl-2-thiouridinemethyltransferase (EC 2.1.1.61), encoded by crz:D1345_12725.
- Cobalt-precorrin 6B + 2 S-Adenosyl-L-methionine ⇌ Cobalt-precorrin 8 + CO2 + 2 S-Adenosyl-homocysteine + H+ in the cytosol. precorrin-6Y C5,15-methyltransferase (decarboxylating) (EC 2.1.1.132), encoded by mel:Metbo_0988 or chae:CH06BL_22360.
- [Protein]-L-serine + UDP-N-acetylglucosamine ⇌ [Protein]-3-O-(N-acetyl-D-glucosaminyl)-L-serine + UDP in the cytosol. UDP-N-acetyl-D-glucosamine:protein-O-beta-N-acetyl-D-glucosaminyl transferase (EC 2.4.1.255), encoded by hadh:FRZ61_11600 or dar:Daro_0785.
- Diphthine + ATP + NH3 ⇌ Diphthamide + ADP + Phosphate + H+ in the cytosol. Diphthine:ammonia ligase (ADP-forming) (EC 6.3.1.14, 6.3.2.22), encoded by chae:CH06BL_24010.
- N-Acetylmuramoyl-Ala + H2O ⇌ N-Acetyl-D-muramoate + L-Alanine in the cytosol. N-Acetylmuramoyl-Ala amidohydrolase (EC 3.5.1.28), encoded by bpro:PMF13cell1_03130 or suli:C1J05_04780 or chae:CH06BL_27980 or bae:BATR1942_07275 or chae:CH06BL_00340 or jeh:EJN90_06415 or cth:Cthe_0605 or cpo:COPRO5265_1143 or srq:SR187_6300 or ssr:SALIVB_1124 or bng:EH206_02890 or chae:CH06BL_21800 or crz:D1345_19040 or roc:HF520_02550.
- NAD + 4-(Phosphonooxy)-threonine → NADH + CO2 + 3-Amino-2-oxopropyl phosphate in the cytosol. 4-(phosphonooxy)threonine:NAD oxidoreductase (EC 1.1.1.262), encoded by crz:D1345_01735 or rhj:HZY79_12550.
- dTDPglucose ⇌ dTDP-galactose in the cytosol. dTDPglucose 4-epimerase (EC 5.1.3.2), encoded by mtu:Rv0806c or ery:CP97_12025 or led:BBK82_14000.
- 2-Inosose → D-2,3-Diketo 4-deoxy-epi-inositol + H2O in the cytosol. R05659, encoded by crz:D1345_15325 or efi:OG1RF_11782.
- ATP + Adenylylselenate ⇌ 3'-Phosphoadenylylselenate + ADP + H+ in the cytosol. ATP:adenylylsulfate 3'-phosphotransferase (EC 2.7.1.25), encoded by xau:Xaut_1400 or bic:LMTR13_03575 or cdq:BOQ54_18705 or pmob:HG718_01310 or azc:AZC_0928 or brk:CWS35_01960.
- (5-L-Glutamyl)-peptide + Se-Methylselenocysteine ⇌ 5-L-Glutamyl-Se-methylselenocysteine + Peptide in the cytosol. (5-L-Glutamyl)-Peptide:Se-Methylselenocysteine 5-Glutamyltransferase (EC 2.3.2.2), encoded by chae:CH06BL_23200.
- Leukotriene C4 + H2O ⇌ LTD4 + 2-Aminoglutaric acid in the cytosol. gamma-glutamyltranspeptidase family protein (EC 2.3.2.2), encoded by chae:CH06BL_23200.
- 2-Aminoglutaric acid + H+ + L-3-Cyanoalanine → gamma-Glutamyl-3-aminopropiononitrile + H2O + CO2 in the cytosol. Gamma Glutamyl Beta Aminopropiononitrile Amidohydrolase, encoded by chae:CH06BL_23200.
- Monocarboxylic acid amide + H2O ⇌ NH3 + Carboxylic acid in the cytosol. Monocarboxylic acid amide amidohydrolase (EC 3.5.1.4), encoded by vei:Veis_0353 or chae:CH06BL_25000 or lagg:B0E33_10030.
- 2-Glyceride + H2O ⇌ Carboxylic acid + H+ + Glycerol in the cytosol. 2-Acylglycerol Acylhydrolase (EC 3.1.1.23), encoded by crz:D1345_07200.
- 2 Phosphatidylglycerol dioctadecanoyl ⇌ Glycerol + cardiolipin tetraoctadecanoyl in the cytosol. cardiolipin synthase (periplasmic, n-C18:0), no gene assigned.
- cardiolipin tetraoctadecanoyl + H2O ⇌ 1,2-dioctadecanoyl-sn-glycerol 3-phosphate + Phosphatidylglycerol dioctadecanoyl in the cytosol. cardiolipin hydrolase (periplasm, n-C18:0), no gene assigned.
- 1,2-dioctadecanoyl-sn-glycerol 3-phosphate + H2O ⇌ 2 H+ + ocdca + 1-octadecanoyl-sn-glycerol 3-phosphate in the cytosol. Phospholipase A2 (phosphatidate, n-C18:0) (periplasm) (EC 3.1.1.4), no gene assigned.
- 1-octadecanoyl-sn-glycerol 3-phosphate + H2O ⇌ ocdca + H+ + Glycerol-3-phosphate in the cytosol. Lysophospholipase L1 (2-acylglycerophosphotidate, n-C18:0) (periplasm) (EC 3.1.1.5), no gene assigned.
- H2O + 2-tetradecanoyl-sn-glycerol 3-phosphate ⇌ 2 H+ + Glycerol-3-phosphate + Myristic acid in the cytosol. Lysophospholipase L2 (2-acylglycerophosphotidate, n-C14:0) (EC 3.1.1.5), no gene assigned.
- CDP-1,2-ditetradecanoylglycerol + Glycerol-3-phosphate ⇌ CMP + Phosphatidylglycerophosphate ditetradecanoyl in the cytosol. Phosphatidylglycerol synthase (n-C14:0) (EC 2.7.8.5), no gene assigned.
- 0.005 Phosphatidylglycerophosphate ditetradecanoyl + 0.005 Phosphatidylglycerophosphate dihexadecanoyl + 0.005 Phosphatidylglycerol dioctadecanoyl + 0.005 Diglucosyl-1,2 dipalmitoylglycerol + 0.005 Diglucosyl-1,2 dimyristoylglycerol + 0.005 Monoglucosyl-1,2 dipalmitoylglycerol + 0.005 Monoglucosyl-1,2 dimyristoylglycerol → Lipid in the cytosol. Lipid composition, no gene assigned.
- H+ + Glycerol-3-phosphate + Palmitoyl-CoA ⇌ CoA + 1-hexadecanoyl-sn-glycerol 3-phosphate in the cytosol. Glycerol-3-Phosphate: Acyl-Coa Acyltransferase (16:0) (EC 2.3.1.15), no gene assigned.
- 1-hexadecanoyl-sn-glycerol 3-phosphate + Palmitoyl-CoA ⇌ CoA + 1,2-dihexadecanoyl-sn-glycerol 3-phosphate in the cytosol. palmitoyl-1-acylglycerol-3-phosphate O-acyltransferase (EC 2.3.1.51), no gene assigned.
- 1,2-dihexadecanoyl-sn-glycerol 3-phosphate + CTP ⇌ CDP-1,2-dihexadecanoylglycerol + PPi + H+ in the cytosol. CDP-diacylglycerol synthetase (n-C16:0) (EC 2.7.7.41), no gene assigned.
- Glycerol-3-phosphate + CDP-1,2-dihexadecanoylglycerol ⇌ CMP + Phosphatidylglycerophosphate dihexadecanoyl in the cytosol. Phosphatidylglycerol synthase (n-C16:0) (EC 2.7.8.5), no gene assigned.
- ATP + 1,2-Diacyl-sn-glycerol dihexadecanoyl ⇌ ADP + 1,2-dihexadecanoyl-sn-glycerol 3-phosphate in the cytosol. diacylglycerol kinase (n-C16:0) (EC 2.7.1.107), no gene assigned.
- 1,2-ditetradecanoyl-sn-glycerol 3-phosphate + H2O ⇌ Myristic acid + 2-tetradecanoyl-sn-glycerol 3-phosphate + H+ in the cytosol. Phospholipase A1 (phosphatidate, n-C14:0) (periplasm) (EC 3.1.1.32), no gene assigned.
- tRNA uridine + C15812 + ATP ⇌ tRNA containing s2U + C15811 + PPi + AMP in the cytosol. [enzyme]-S-sulfanylcysteine:tRNA-uridine sulfurtransferase(ATP-hydrolysing) (EC 2.8.1.4), encoded by crz:D1345_05180 or fph:Fphi_1863 or rxy:Rxyl_1354.
- 2-Hydroxyethyl-ThPP + Pyruvate ⇌ TPP + (2S)-2-hydroxy-2-methyl-3-oxobutanoate in the cytosol. (S)-2-Acetolactate pyruvate-lyase (carboxylating) (EC 2.2.1.6), encoded by crz:D1345_21155 or crz:D1345_21150 or chae:CH06BL_12500 or rub:GBA63_11955.
- 2-Oxobutyrate + 2-Hydroxyethyl-ThPP ⇌ TPP + 2-Aceto-2-hydroxybutanoate in the cytosol. (S)-2-Aceto-2-hydroxybutanoate pyruvate-lyase (carboxylating) (EC 2.2.1.6), encoded by crz:D1345_21155 or crz:D1345_21150 or chae:CH06BL_12500 or rub:GBA63_11955.
- Pyruvate + 2-Hydroxyethyl-ThPP ⇌ TPP + ALCTT in the cytosol. 2-Acetolactate pyruvate-lyase (carboxylating) (EC 2.2.1.6), encoded by crz:D1345_21155 or crz:D1345_21150 or chae:CH06BL_12500 or rub:GBA63_11955.
- Vitamin K + NADH + H+ ⇌ Reduced Vitamin K + NAD in the cytosol. NADH:(quinone-acceptor) oxidoreductase (EC 1.6.5.2), encoded by esj:SJ05684_b55300 or dgi:Desgi_2643 or cvi:CV_0290 or chae:CH06BL_12380 or crz:D1345_04610 or chro:CXB49_21685 or dat:HRM2_16600 or chae:CH06BL_41050.
- 2 H+ + 2 Reducedferredoxin ⇌ 2 Oxidizedferredoxin + H2 in the cytosol. (FeFe)-hydrogenase (EC 1.12.7.2, 1.12.99.-), encoded by barc:AOA65_1904 or thg:TCELL_1277 or cpo:COPRO5265_0933.
- 7 H+ + Selenite + 6 Reducedferredoxin ⇌ 3 H2O + Selenide + 6 Oxidizedferredoxin in the cytosol. Hydrogen-sulfide:ferredoxin oxidoreductase (EC 1.8.7.1), encoded by wsu:WS1004.
- Neurosporene + H2 → zeta-Carotene in the cytosol. Zeta Carotene Hydrogen Donor Oxygen Oxidoreductase, encoded by pbh:AAW51_2467.
- ATP + D-Fructose ⇌ ADP + H+ + D-fructose-6-phosphate in the cytosol. Fructokinase (EC 2.7.1.1, 2.7.1.4), encoded by crz:D1345_14640.
- O2 + 2 Menaquinol ⇌ 2 H2O + 2 mql7 in the cytosol. menaquinol:O2 oxidoreductase (H+-transporting) (EC 1.10.3.12), encoded by anm:GFC28_2744 or grc:GI584_17615 or bfm:BP422_01230 or pbk:Back11_17020.
- Cyanoglycoside + H2O ⇌ Cyanohydrin + D-Glucose in the cytosol. Cyanoglycoside glucohydrolase (EC 3.2.1.21), encoded by lxy:O159_27230 or noa:BKM31_32915.
- D-Glucose + Galactose → LACT + H2O in the cytosol. B-Galactosidase (EC 3.2.1.108, 3.2.1.23), encoded by kpnk:BN49_2708.
- NA 1986 + Pyrroloquinoline-quinone → PQQH2 + 2-Propyn-1-al in the cytosol. rxn03431 (EC 1.1.2.8), encoded by bcep:APZ15_22225.
- H2O + NAD + 2-Propyn-1-al ⇌ Propynoate + NADH + 2 H+ in the cytosol. 2-Propyn-1-al:NAD+ oxidoreductase (EC 1.2.1.3), encoded by bxe:Bxe_A0172.
- H2O + Adenosine 3-5-bisphosphate → Phosphate + AMP in the cytosol. 3'(2'),5'-BISPHOSPHATE-NUCLEOTIDASE-RXN (EC 3.1.3.7), encoded by cthd:CDO33_16080 or dal:Dalk_2742 or chae:CH06BL_11670 or kst:KSMBR1_2007.
- 3-Oxo-2-methylpropanoate + NAD + CoA ⇌ NADH + CO2 + Propionyl-CoA in the cytosol. 2-Methyl-3-oxopropanoate:NAD+ oxidoreductase (CoA-propanoylating) (EC 1.2.1.27), encoded by chae:CH06BL_04090 or crz:D1345_09625.
- NADH + FAD + H+ ⇌ NAD + FADH2 in the cytosol. Fadh2:Nad+ Oxidoreductase (EC 1.5.1.37), encoded by ypac:CEW88_22145.
- NADH + 2 H+ + Riboflavin ⇌ Reduced riboflavin + NAD in the cytosol. Reduced-Riboflavin:Nad+ Oxidoreductase (EC 1.5.1.30, 1.5.1.41), encoded by ypac:CEW88_22145.
- Base Q + tRNA guanine ⇌ tRNA queuine + Guanine in the cytosol. tRNA-guanine:queuine tRNA-ribosyltransferase (EC 2.4.2.29), encoded by crz:D1345_06575 or psf:PSE_3210.
- NADP + 6-O-phosphonato-alpha-D-glucopyranose ⇌ NADPH + H+ + 6-phospho-D-glucono-1-5-lactone in the cytosol. Glucose 6-Phosphate Dehydrogenase (G6P-A) (EC 1.1.1.49), encoded by crz:D1345_23475.
- Dihydrolipoamide + NAD ⇌ NADH + H+ + Lipoamide in the cytosol. Dihydrolipoamide Dehydrogenase (EC 1.8.1.4), encoded by chae:CH06BL_17060 or crz:D1345_21400 or crz:D1345_03830.
- 3-Methyl-2-oxobutanoate + Lipoamide + H+ → S-(2-Methylpropionyl)-dihydrolipoamide + CO2 in the cytosol. 3-Methyl-2-Oxobutanoate:Lipoamide Oxidoreductase(Decarboxylating And Acceptor-2-Methylpropanoylating) (EC 1.2.4.4), encoded by app:CAP2UW1_1243 or sta:STHERM_c19760.
- 2-Oxo-3-methylvalerate + H+ + Lipoamide ⇌ S-(2-Methylbutanoyl)-dihydrolipoamide + CO2 in the cytosol. 2-oxoisovalerate dehydrogenase, putative / 3-methyl-2-oxobutanoate dehydrogenase, putative / branched-chain alpha-keto acid dehydrogenase E1 alpha subunit, putative (EC 1.2.4.4), encoded by app:CAP2UW1_1243 or sta:STHERM_c19760.
- Pyruvate + H+ + Lipoamide → S-Acetyldihydrolipoamide + CO2 in the cytosol. PYRUVATEDECARB-RXN (EC 1.2.4.1), encoded by crz:D1345_21410.
- Plastoquinol-9 + 2 Oxidized plastocyanin ⇌ Plastoquinone A + 2 Reduced plastocyanin + 2 H+ in the cytosol. Plastoquinol:oxidized-plastocyanin oxidoreductase (EC 1.10.9.1), encoded by geb:GM18_4480.
- Plastoquinol-1 + 2 Oxidized plastocyanin ⇌ Plastoquinone-1 + 2 H+ + 2 Reduced plastocyanin in the cytosol. Plastoquinol:oxidized-plastocyanin oxidoreductase (EC 1.10.9.1), encoded by geb:GM18_4480.
- kdo2-lipid a + Undecaprenyl phosphate alpha-L-Ara4N ⇌ alpha-Kdo-(2->4)-alpha-Kdo-(2->6)-[4-P-L-Ara4N]-lipid A + (2Z,6Z,10Z,14Z,18Z,22Z,26Z,30Z,34E,38E)-3,7,11,15,19,23,27,31,35,39,43-undecamethyltetratetraconta-2,6,10,14,18,22,26,30,34,38,42-undecaen-1-yl phosphate in the cytosol. 4-amino-4-deoxy-alpha-L-arabinopyranosyl ditrans,octacis-undecaprenyl phosphate:KDO2-lipid A 4-amino-4-deoxy-alpha-L-arabinopyranosyltransferase (EC 2.4.2.43), encoded by jab:VN23_05890 or glo:Glov_3271 or dbr:Deba_2098 or pff:PFLUOLIPICF718560.
- Lipid IV(A) + Undecaprenyl phosphate alpha-L-Ara4N ⇌ Lipid IIA + (2Z,6Z,10Z,14Z,18Z,22Z,26Z,30Z,34E,38E)-3,7,11,15,19,23,27,31,35,39,43-undecamethyltetratetraconta-2,6,10,14,18,22,26,30,34,38,42-undecaen-1-yl phosphate in the cytosol. Undecaprenyl Phosphate-Alpha-L-Ara4N Transferase (EC 2.4.2.43), encoded by jab:VN23_05890 or glo:Glov_3271 or dbr:Deba_2098 or pff:PFLUOLIPICF718560.
- kdo2-lipid iva + Undecaprenyl phosphate alpha-L-Ara4N ⇌ 4'-alpha-L-Ara4N-alpha-KDO-(2->4)-alpha-KDO-(2->6)-lipid IVA + (2Z,6Z,10Z,14Z,18Z,22Z,26Z,30Z,34E,38E)-3,7,11,15,19,23,27,31,35,39,43-undecamethyltetratetraconta-2,6,10,14,18,22,26,30,34,38,42-undecaen-1-yl phosphate in the cytosol. Undecaprenyl Phosphate-Alpha-L-Ara4N Transferase (EC 2.4.2.43), encoded by jab:VN23_05890 or glo:Glov_3271 or dbr:Deba_2098 or pff:PFLUOLIPICF718560.
- (2Z,6Z,10Z,14Z,18Z,22Z,26Z,30Z,34E,38E)-3,7,11,15,19,23,27,31,35,39,43-undecamethyltetratetraconta-2,6,10,14,18,22,26,30,34,38,42-undecaen-1-yl phosphate + UDP-glucose ⇌ alpha-D-Glucopyranosyl-diphospho-ditrans,octacis-undecaprenol + UMP in the cytosol. UDP-glucose:ditrans,octacis-undecaprenyl-phosphate glucose phosphotransferase (EC 2.7.8.31), encoded by psd:DSC_07625 or stes:MG068_09180.
- 2-Dehydro-D-galactonate + NADP ⇌ 2,5-diketo-D-gluconate + NADPH + H+ in the cytosol. 2-dehydro-L-idonate:NADP+ 5-oxidoreductase (EC 1.1.1.274), encoded by cauf:CSW63_02940.
- H2O2 + Methanol → 2 H2O + Formaldehyde in the cytosol. Methanol Hydrogen Peroxide Oxidoreductase (EC 1.11.1.21, 1.11.1.6, 1.11.1.7), encoded by chae:CH06BL_48130 or chae:CH06BL_47700.
- O2 + L-Phenylalanine + Tetrahydrobiopterin → 4a-Hydroxytetrahydrobiopterin + L-Tyrosine in the cytosol. L-Phenylalanine,Tetrahydrobiopterin:Oxygen Oxidoreductase(4-Hydroxylating) (EC 1.14.16.1), encoded by chae:CH06BL_32420.
- 4a-Hydroxytetrahydrobiopterin ⇌ H2O + Dihydrobiopterin in the cytosol. 4a-hydroxytetrahydrobiopterin hydro-lyase (EC 4.2.1.96), encoded by crz:D1345_12135.
- tRNA with a 3' cytidine + CTP ⇌ tRNA with a 3' CC + PPi + H+ in the cytosol. CTP:tRNA cytidylyltransferase (EC 2.7.7.72), encoded by bbat:Bdt_1797 or chae:CH06BL_16990.
- tRNA with a 3' CC + ATP ⇌ tRNA with a 3' CCA end + PPi + H+ in the cytosol. ATP:tRNA adenylyltransferase (EC 2.7.7.72), encoded by bbat:Bdt_1797 or chae:CH06BL_16990.
- Citrate ⇌ Isocitrate in the cytosol. Aconitate Hydratase, Glyoxysome (EC 4.2.1.3), encoded by hyf:DTO96_101282 or chae:CH06BL_19280 or dex:HWD60_11570 or chae:CH06BL_23260.
- L-methylmalonyl-CoA + H2O → Methylmalonate + CoA + H+ in the cytosol. rxn02425, encoded by phm:PSMK_01920.
- ATP + N-Acetyl-beta-D-glucosamine ⇌ 2-acetamido-2-deoxy-1-O-phosphonato-alpha-D-glucopyranose + ADP + H+ in the cytosol. ATP:N-acetyl-D-glucosamine 1-phosphotransferase (EC 2.7.1.162), encoded by hsi:BOX17_11400 or pacd:EGX94_02510 or sino:SS05631_c38080 or mbas:ALGA_0544 or crz:D1345_01750.
- N-Acyl-L-homoserine lactone + H2O ⇌ N-Acyl-L-homoserine + H+ in the cytosol. N-acyl-L-homoserine-lactone lactonohydrolase (EC 3.1.1.81), encoded by scu:SCE1572_29490.
- Phosphatidylinositol-4,5-bisphosphate + H2O ⇌ 1-Phosphatidyl-1D-myo-inositol 5-phosphate + Phosphate in the cytosol. 1-phosphatidyl-1D-myo-inositol-4,5-bisphosphate 4-phosphohydrolase (EC 3.1.3.78), encoded by chae:CH06BL_40220.
- 2 S + Protein N6-(octanoyl)lysine + S-Adenosyl-L-methionine ⇌ Protein N6-(lipoyl)lysine + L-Methionine + H+ + 5'-Deoxyadenosine in the cytosol. Protein N6 Octanoyl Lysine Sulfur Sulfurtransferase, encoded by crz:D1345_05630.
- O2 + Xylitol → Xylose + H2O2 in the cytosol. xylitol:oxygen oxidoreductase (EC 1.1.3.41), encoded by scx:AS200_11600.
- H2O + 1,3-Bisphospho-D-glycerate → Phosphate + H+ + 3-Phosphoglycerate in the cytosol. Acylphosphatase (EC 3.6.1.7), encoded by pecq:AD017_30410.
- Acyl-[acyl-carrier protein] + NADP ⇌ trans-2,3-Dehydroacyl-[acyl-carrier protein] + NADPH + H+ in the cytosol. 1.3.1.10-RXN (EC 1.3.1.104, 1.3.1.39), encoded by crz:D1345_06660 or chae:CH06BL_06290.
- 5beta-Cholestane-3alpha,7alpha,26-triol + NAD ⇌ NADH + H+ + 3alpha,7alpha-Dihydroxy-5beta-cholestan-26-al in the cytosol. rxn03282 (EC 1.1.1.1), encoded by brj:BKD03_04420 or reh:H16_B1699.
- 3alpha,7alpha-Dihydroxy-5beta-cholestan-26-al + H2O + NAD ⇌ 3alpha,7alpha-Dihydroxy-5beta-cholestanate + NADH + 2 H+ in the cytosol. 3alpha,7alpha-Dihydroxy-5beta-cholestan-26-al:NAD+ oxidoreductase (EC 1.2.1.3), encoded by bxe:Bxe_A0172.
- cellobiose 6-phoshate + H2O ⇌ beta-D-Glucose + beta-D-Glucose 6-phosphate in the cytosol. 6-Phospho-Beta-D-Glucosyl-(1->4)-D-Glucose 6-Phosphoglucohydrolase (EC 3.2.1.86), encoded by chae:CH06BL_25310.
- H2O + 2 NAD + L-Histidinol ⇌ 2 NADH + 3 H+ + L-Histidine in the cytosol. Histidinol dehydrogenase (EC 1.1.1.23), encoded by crz:D1345_21055.
- 4-Carboxy-4-hydroxy-2-oxoadipate ⇌ H2O + 4-Carboxy-2-oxo-3-hexenedioate in the cytosol. 4-Carboxy-4-hydroxy-2-oxoadipate hydro-lyase (EC 4.2.1.80), encoded by chae:CH06BL_23620.
- 4-Carboxy-2-oxo-3-hexenedioate ⇌ 4-Carboxy-2-hydroxyhexa-2,4-dienedioate in the cytosol. 4-Carboxy-2-oxo-3-hexenedioate delta2,delta4-2-oxo,delta3-isomerase (EC 5.3.3.10), encoded by crz:D1345_13740 or chae:CH06BL_13810.
- L-2-Amino-4-(hydroxymethylphosphinyl)butanoate + Acetyl-CoA ⇌ N-Acetylphinothricin + CoA + H+ in the cytosol. acetyl-CoA:phosphinothricin N-acetyltransferase (EC 2.3.1.183), encoded by mmw:Mmwyl1_0488.
- Aldoxime ⇌ H2O + R-CN in the cytosol. Acetaldehyde oxime hydro-lyase (EC 4.99.1.5), encoded by noh:G5V57_16060.
- Se-Adenosylselenohomocysteine + H2O ⇌ Selenohomocysteine + Adenosine in the cytosol. Se-Adenosylselenohomocysteine hydrolase (EC 3.3.1.1), encoded by crz:D1345_17880.
- L-Serine + Selenohomocysteine ⇌ H2O + Selenocystathionine in the cytosol. L-Serine hydro-lyase (adding homocysteine) (EC 4.2.1.22), encoded by chae:CH06BL_11240 or psuu:Psuf_005310.
- Selenocystathionine + H2O ⇌ NH3 + 2-Oxobutyrate + Selenocysteine in the cytosol. Selenocystathionine Lysteine-lyase (deaminating) (EC 4.4.1.1), encoded by chae:CH06BL_11250.
- H2O + NAD + UDP-glucose → NADH + 4 H+ + UDPglucuronate in the cytosol. Udp Glucose Nad 6 Oxidoreductase, encoded by chae:CH06BL_29870.
- Purine + Ribose 1-phosphate → Nebularine + Phosphate in the cytosol. Purine-Nucleoside:Phosphate Ribosyltransferase (EC 2.4.2.1), encoded by chae:CH06BL_06810.
- H2O + ATP + Selenomethionine ⇌ Se-Adenosylselenomethionine + Phosphate + PPi + H+ in the cytosol. Atp:L-Selenomethione S-Adenosyltransferase (EC 2.5.1.6), encoded by chae:CH06BL_36390.
- S-Adenosyl-L-methionine + Butyryl-ACP ⇌ N-Butyryl-L-homoserine lactone + H+ + 5-Methylthioadenosine + ACP in the cytosol. butyryl-[acyl-carrier protein]:S-adenosyl-L-methioninebutyryltranserase (lactone-forming, methylthioadenosine-releasing) (EC 2.3.1.184), encoded by bmj:BMULJ_04533.
- 0.005 Mn2+ + 0.005 Ca2+ + 0.005 K+ + 0.005 BIOT + 0.005 PAN + 0.005 Pyridoxol + 0.005 Folate + 0.005 Nicotinamide + 0.005 ABEE + 0.005 Riboflavin + 0.005 Thiamin + 0.005 Co2+ + 0.005 Mg + 0.005 Na+ + 0.005 Fe2+ + 0.005 Cl- + 0.005 Acetyl-CoA + 0.0005 CoA + 0.0005 FAD + 0.005 NAD + 0.005 NADH + 0.005 NADP + 0.005 NADPH + 0.005 ATP + 0.005 ADP + 0.5 Phosphate + 0.005 PPi + 0.005 GTP + 0.005 GDP → Cofactor Pool in the cytosol. Cofactor Pool, no gene assigned.
- 1,2-Diacyl-sn-glycerol ditetradecanoyl + ATP ⇌ ADP + 1,2-ditetradecanoyl-sn-glycerol 3-phosphate in the cytosol. diacylglycerol kinase (n-C14:0) (EC 2.7.1.107), no gene assigned.
- CDP-1,2-ditetradecanoylglycerol + H2O ⇌ CMP + H+ + 1,2-ditetradecanoyl-sn-glycerol 3-phosphate in the cytosol. CDP-Diacylglycerol pyrophostatase (n-C14:0) (EC 3.6.1.26), no gene assigned.
- dATP + 0.5 dCTP + TTP + 0.5 dGTP + 4 ATP + H2O → DNA replication + 4 ADP + 4 Phosphate + PPi in the cytosol. DNA replication, no gene assigned.
- 2 K+ [extracellular] + H2O [extracellular] + ATP [cytosol] + 3 Na+ [extracellular] ⇌ ADP [cytosol] + Phosphate [cytosol] + H+ [cytosol] + 2 K+ [cytosol] + 3 Na+ [cytosol]. Sodium Pump (EC 3.6.3.9, 7.2.2.l), no gene assigned.
- 0.5 CTP + 0.5 UTP + 2 ATP + 0.5 GTP + H2O → RNA transcription + 2 ADP + 2 Phosphate + PPi in the cytosol. RNA transcription, no gene assigned.
- 8 NADH + PPi + AMP + 9 Acetyl-CoA + 9 H+ + 8 FADH2 → 8 H2O + ATP + 8 NAD + 9 CoA + 8 FAD + ocdca in the cytosol. Fatty acid oxidation (octadecanoate), no gene assigned.
- 6 NADH + PPi + AMP + 7 Acetyl-CoA + 7 H+ + 6 FADH2 → 6 H2O + ATP + 6 NAD + 7 CoA + 6 FAD + Myristic acid in the cytosol. Fatty acid oxidation (tetradecanoate), no gene assigned.
- 7 NADH + PPi + AMP + 8 Acetyl-CoA + 8 H+ + 7 FADH2 → 7 H2O + ATP + 7 NAD + 8 CoA + 7 FAD + Palmitate in the cytosol. Fatty acid oxidation (n-C16:0), no gene assigned.
- 1,2-Diacyl-sn-glycerol dihexadecanoyl + UDP-glucose ⇌ UDP + Monoglucosyl-1,2 dipalmitoylglycerol in the cytosol. palmitoyl-UDP-glucosyltransferase (monoglucosyl), no gene assigned.
- UDP-glucose + Monoglucosyl-1,2 dipalmitoylglycerol ⇌ UDP + Diglucosyl-1,2 dipalmitoylglycerol in the cytosol. palmitoyl-UDP-glucosyltransferase (diglucosyl), no gene assigned.
- UDP-glucose + 1,2-Diacyl-sn-glycerol ditetradecanoyl ⇌ UDP + Monoglucosyl-1,2 dimyristoylglycerol in the cytosol. myristoyl-UDP-glucosyltransferase (monoglucosyl), no gene assigned.
- UDP-glucose + Monoglucosyl-1,2 dimyristoylglycerol ⇌ UDP + Diglucosyl-1,2 dimyristoylglycerol in the cytosol. myristoyl-UDP-glucosyltransferase (diglucosyl), no gene assigned.
- O2 + 4 H+ + 4 Cytochrome c2+ ⇌ 2 H2O + 4 Cytochrome c3+ in the cytosol. Cytochrome C Oxidase (EC 1.7.2.1, 1.9.3.1), encoded by chae:CH06BL_43740 or pud:G9Q38_01590 or ncv:NCAV_1585 or rhj:HZY79_01585 or chae:CH06BL_43700 or crz:D1345_21115 or bcai:K788_0004066 or hhy:Halhy_4875.
- H2O + Nitrite + 2 Cytochrome c3+ ⇌ Nitrate + 3 H+ + 2 Cytochrome c2+ in the cytosol. Nitrite:(acceptor) oxidoreductase (EC 1.7.99.4), encoded by elp:P12B_c1661 or chae:CH06BL_12710 or chae:CH06BL_12730 or chae:CH06BL_12700 or chae:CH06BL_13980 or sva:SVA_2901.
- Carboxybiotin-carboxyl-carrier protein + Acetyl-CoA ⇌ Malonyl-CoA + Holo-[carboxylase] in the cytosol. Acetyl-Coa Carboxylase (Biotin-Dependent) (EC 6.4.1.2), encoded by crz:D1345_08070 or crz:D1345_13905.
- ATP + H2CO3 + Holo-[carboxylase] ⇌ ADP + Phosphate + H+ + Carboxybiotin-carboxyl-carrier protein in the cytosol. biotin carboxylase (EC 6.3.4.14), encoded by crz:D1345_03255 or chae:CH06BL_36830.

Genes: chae:CH06BL_08670, chae:CH06BL_10910, chae:CH06BL_04990, pfla:Pflav_073950, salo:EF888_15515, gxl:H845_1457, zdf:AN401_00140, sks:FCN78_15020, vcl:VCLMA_A1440, esc:Entcl_0775, mad:HP15_p187g91, salh:HMF8227_02526, bpt:Bpet1368, jeu:BJP62_14205, krd:A3780_09090, saly:E8E00_16100, amac:MASE_09290, amal:I607_15875, lbq:CKQ53_14005, vas:GT360_09370, vmi:AL543_17565, eoc:CE10_4853, efe:EFER_1580, bsan:CHH28_07175, scot:HBA18_16695, kre:GWK63_13785, ect:ECIAI39_4563, vvy:VVA0648, chae:CH06BL_14490, acti:UA75_05545, tam:Theam_0166, nde:NIDE0390, amyy:YIM_28115, abq:ABAZ39_08570, dsf:UWK_03168, des:DSOUD_1479, ddf:DEFDS_0740, enm:EBS_0591, mbu:Mbur_2108, bsol:FSW04_04885, afw:Anae109_3583, chro:CXB49_21670, mzi:HWN40_06070, cvi:CV_0387, acre:ACRYA_1507, ote:Oter_0435, mari:ACP86_07265, gpi:GPICK_07395, din:Selin_2550, hmr:Hipma_0333, noh:G5V57_28515, rhc:RGUI_1478, dds:Ddes_2332, mpy:Mpsy_1340, tjr:TherJR_1765, paco:AACT_2886, kst:KSMBR1_1896, pcay:FRD00_13100, dsf:UWK_03521, metm:MSMTP_1866, dpr:Despr_2358, gba:J421_2715, nsa:Nitsa_1620, mpli:E1742_07925, mbu:Mbur_1899, jaz:YQ44_17620, gem:GM21_2951, ros:CTJ15_09545, gpi:GPICK_00345, wsu:WS0414, vro:BSZ04_20390, ccro:CMC5_062170, rsb:RS694_11490, mnr:ACZ75_08455, chae:CH06BL_14480, pbv:AR543_04770, chro:CXB49_20165, mgm:Mmc1_1399, grw:FTO74_17545, dgg:DGI_2473, gbm:Gbem_3097, ase:ACPL_3790, hebr:AEBR_0662, samy:DB32_004695, psuu:Psuf_074940, pseg:D3H65_14115, vma:VAB18032_08270, man:A11S_2105, ddf:DEFDS_0225, ecog:FIV45_08635, hbv:ABIV_1890, aell:AELL_1564, dma:DMR_39180, dak:DaAHT2_1538, acp:A2cp1_2397, crz:D1345_12725, chae:CH06BL_11250, crz:D1345_13740, chae:CH06BL_13810, hadh:FRZ61_11600, dar:Daro_0785, chae:CH06BL_24010, bpro:PMF13cell1_03130, suli:C1J05_04780, chae:CH06BL_27980, bae:BATR1942_07275, chae:CH06BL_00340, jeh:EJN90_06415, cth:Cthe_0605, cpo:COPRO5265_1143, srq:SR187_6300, ssr:SALIVB_1124, bng:EH206_02890, chae:CH06BL_21800, crz:D1345_19040, roc:HF520_02550, crz:D1345_01735, rhj:HZY79_12550, mtu:Rv0806c, ery:CP97_12025, led:BBK82_14000, crz:D1345_15325, efi:OG1RF_11782, xau:Xaut_1400, bic:LMTR13_03575, cdq:BOQ54_18705, pmob:HG718_01310, azc:AZC_0928, brk:CWS35_01960, chae:CH06BL_23200, app:CAP2UW1_1243, sta:STHERM_c19760, vei:Veis_0353, chae:CH06BL_25000, lagg:B0E33_10030, crz:D1345_05180, fph:Fphi_1863, rxy:Rxyl_1354, chae:CH06BL_43740, pud:G9Q38_01590, ncv:NCAV_1585, rhj:HZY79_01585, chae:CH06BL_43700, crz:D1345_21115, bcai:K788_0004066, hhy:Halhy_4875, crz:D1345_21155, crz:D1345_21150, chae:CH06BL_12500, rub:GBA63_11955, esj:SJ05684_b55300, dgi:Desgi_2643, cvi:CV_0290, chae:CH06BL_12380, crz:D1345_04610, chro:CXB49_21685, dat:HRM2_16600, chae:CH06BL_41050, barc:AOA65_1904, thg:TCELL_1277, cpo:COPRO5265_0933, crz:D1345_14640, anm:GFC28_2744, grc:GI584_17615, bfm:BP422_01230, pbk:Back11_17020, lxy:O159_27230, noa:BKM31_32915, bcep:APZ15_22225, elp:P12B_c1661, chae:CH06BL_12710, chae:CH06BL_12730, chae:CH06BL_12700, chae:CH06BL_13980, sva:SVA_2901, cthd:CDO33_16080, dal:Dalk_2742, chae:CH06BL_11670, kst:KSMBR1_2007, chae:CH06BL_04090, crz:D1345_09625, ypac:CEW88_22145, crz:D1345_06575, psf:PSE_3210, crz:D1345_23475, chae:CH06BL_17060, crz:D1345_21400, crz:D1345_03830, chae:CH06BL_33850, chae:CH06BL_11240, psuu:Psuf_005310, geb:GM18_4480, jab:VN23_05890, glo:Glov_3271, dbr:Deba_2098, pff:PFLUOLIPICF718560, cauf:CSW63_02940, chae:CH06BL_48130, chae:CH06BL_47700, crz:D1345_21410, wsu:WS1004, chae:CH06BL_32420, crz:D1345_08070, crz:D1345_13905, bbat:Bdt_1797, chae:CH06BL_16990, psd:DSC_07625, stes:MG068_09180, hyf:DTO96_101282, chae:CH06BL_19280, dex:HWD60_11570, chae:CH06BL_23260, phm:PSMK_01920, hsi:BOX17_11400, pacd:EGX94_02510, sino:SS05631_c38080, mbas:ALGA_0544, crz:D1345_01750, scu:SCE1572_29490, kpnk:BN49_2708, pbh:AAW51_2467, crz:D1345_03255, chae:CH06BL_36830, chae:CH06BL_40220, crz:D1345_05630, scx:AS200_11600, pecq:AD017_30410, bxe:Bxe_A0172, crz:D1345_06660, chae:CH06BL_06290, brj:BKD03_04420, reh:H16_B1699, chae:CH06BL_25310, crz:D1345_21055, chae:CH06BL_23620, mmw:Mmwyl1_0488, crz:D1345_19290, noh:G5V57_16060, crz:D1345_07200, crz:D1345_17880, chae:CH06BL_29870, chae:CH06BL_06810, crz:D1345_12135, mel:Metbo_0988, chae:CH06BL_22360, chae:CH06BL_36390, bmj:BMULJ_04533